Fatty acid biosynthesis in an organism or community that the file does not name
Subsystem of ModelinRefCondition_pre6a (SystemsBioinformatics/cbmpy), a genome-scale metabolic model of an organism or community that the file does not name. It holds 30 reactions.
The model file names no subsystems; reactions are grouped by the subsystem or pathway that their identifiers have in BiGG, VMH, KEGG or MetaCyc, so a group may be only a fragment of its pathway.

1. stearoyl-CoA desaturase (delta-9 desaturase) (DES_9)
   2 H+ + O2 + Octadecanoyl-ACP (n-C18_0ACP) + 2 Reduced ferredoxin → 2 H2O + cis-octadec-9-enoyl-[acyl-carrier protein] (n-C18_1) + 2 Oxidized ferredoxin  (cytosol)

2. glycerol-3-phosphate acyltransferase (C18_1) (G3PAT181_9)
   cis-octadec-9-enoyl-[acyl-carrier protein] (n-C18_1) + Glycerol 3-phosphate → acyl carrier protein + 1-octadec-9-enoyl-sn-glycerol 3-phosphate  (cytosol)

3. 1-octadec-enoyl-sn-glycerol 3-phosphate O-acyltransferase (n-C18_1) (AGPAT181_9)
   1-octadec-9-enoyl-sn-glycerol 3-phosphate + cis-octadec-9-enoyl-[acyl-carrier protein] (n-C18_1) → acyl carrier protein + 1,2-dioctadec-9-enoyl-sn-glycerol 3-phosphate  (cytosol)

4. CDP-diacylglycerol synthetase (n-C18_1) (DASYN181_9)
   H+ + 1,2-dioctadec-9-enoyl-sn-glycerol 3-phosphate + CTP → Diphosphate + CDP-1,2-dioctadec-9-enoylglycerol  (cytosol)

5. Phosphatidylglycerol synthase (n-C18_1) (PGSA181_9)
   CDP-1,2-dioctadec-9-enoylglycerol + Glycerol 3-phosphate → H+ + CMP + Phosphatidylglycerophosphate (dioctadec-9-enoyl, n-C18_1)  (cytosol)

6. phosphatidylglycerol phosphate phosphatase (n-C18_1) (PGPP181_9)
   H2O + Phosphatidylglycerophosphate (dioctadec-9-enoyl, n-C18_1) → Phosphate + Phosphatidylglycerol (dioctadec-9-enoyl, n-C18_1)  (cytosol)

7. stearoyl-CoA desaturase (delta-12 desaturase) (DES_12)
   2 H+ + O2 + cis-octadec-9-enoyl-[acyl-carrier protein] (n-C18_1) + 2 Reduced ferredoxin → 2 H2O + linoleoyl-ACP (n-C18_2ACP) + 2 Oxidized ferredoxin  (cytosol)

8. stearoyl-CoA desaturase (delta-6 desaturase) (DES_6B)
   2 H+ + O2 + linoleoyl-ACP (n-C18_2ACP) + 2 Reduced ferredoxin → 2 H2O + G-linolenoilACP + 2 Oxidized ferredoxin  (cytosol)

9. 1-octadec-enoyl-sn-glycerol 3-phosphate O-acyltransferase (n-C18_3) (AGPAT183_6_9_12)
   1-octadec-6-9-12trienoyl-sn-glycerol 3-phosphate + G-linolenoilACP → acyl carrier protein + 1,2-dioctadec-6-9-12-trienoyl-sn-glycerol 3-phosphate  (cytosol)

10. CDP-diacylglycerol synthetase (n-C18_3) (DASYN183_6_9_12)
   H+ + 1,2-dioctadec-6-9-12-trienoyl-sn-glycerol 3-phosphate + CTP → Diphosphate + CDP-1,2-dioctadec-6-9-12-trienoylglycerol  (cytosol)

11. Phosphatidylglycerol synthase (n-C18_3) (PGSA183_6_9_12)
   CDP-1,2-dioctadec-6-9-12-trienoylglycerol + Glycerol 3-phosphate → H+ + CMP + Phosphatidylglycerophosphate (dioctadec-6-9-12-trienoyl, n-C18_3)  (cytosol)

12. phosphatidylglycerol phosphate phosphatase (n-C18_3) (PGPP183_6_9_12)
   H2O + Phosphatidylglycerophosphate (dioctadec-6-9-12-trienoyl, n-C18_3) → Phosphate + Phosphatidylglycerol (dioctadec-6-9-12-trienoyl, n-C18_3)  (cytosol)

13. glycerol-3-phosphate acyltransferase (C18_4) (G3PAT184_6_9_12_15)
   G-linolenoilACP + Glycerol 3-phosphate → acyl carrier protein + 1-octadec-6-9-12trienoyl-sn-glycerol 3-phosphate  (cytosol)

14. 1-octadec-enoyl-sn-glycerol 3-phosphate O-acyltransferase (n-C18_2) (AGPAT182_9_12)
   1-octadec-9-12-dienoyl-sn-glycerol 3-phosphate + linoleoyl-ACP (n-C18_2ACP) → acyl carrier protein + 1,2-dioctadec-9-12-dienoyl-sn-glycerol 3-phosphate  (cytosol)

15. CDP-diacylglycerol synthetase (n-C18_2) (DASYN182_9_12)
   H+ + 1,2-dioctadec-9-12-dienoyl-sn-glycerol 3-phosphate + CTP → Diphosphate + CDP-1,2-dioctadec-9-12-dienoylglycerol  (cytosol)

16. Phosphatidylglycerol synthase (n-C18_2) (PGSA182_9_12)
   CDP-1,2-dioctadec-9-12-dienoylglycerol + Glycerol 3-phosphate → H+ + CMP + Phosphatidylglycerophosphate (dioctadec-9-12-dienoyl, n-C18_2)  (cytosol)

17. phosphatidylglycerol phosphate phosphatase (n-C18_2) (PGPP182_9_12)
   H2O + Phosphatidylglycerophosphate (dioctadec-9-12-dienoyl, n-C18_2) → Phosphate + Phosphatidylglycerol (dioctadec-9-12-dienoyl, n-C18_2)  (cytosol)

18. stearoyl-CoA desaturase (delta-15 desaturase) (DES_15)
   2 H+ + O2 + linoleoyl-ACP (n-C18_2ACP) + 2 Reduced ferredoxin → 2 H2O + 2 Oxidized ferredoxin + A-lineloyl-ACP (n-C18_3ACP)  (cytosol)

19. glycerol-3-phosphate acyltransferase (C18_3) (G3PAT183_9_12_15)
   A-lineloyl-ACP (n-C18_3ACP) + Glycerol 3-phosphate → acyl carrier protein + 1-octadec-9-12-15-trienoyl-sn-glycerol 3-phosphate  (cytosol)

20. 1-octadec-enoyl-sn-glycerol 3-phosphate O-acyltransferase (n-C18_3) (AGPAT183_9_12_15)
   A-lineloyl-ACP (n-C18_3ACP) + 1-octadec-9-12-15-trienoyl-sn-glycerol 3-phosphate → acyl carrier protein + 1,2-dioctadec-9-12-15-trienoyl-sn-glycerol 3-phosphate  (cytosol)

21. CDP-diacylglycerol synthetase (n-C18_3) (DASYN183_9_12_15)
   H+ + 1,2-dioctadec-9-12-15-trienoyl-sn-glycerol 3-phosphate + CTP → Diphosphate + CDP-1,2-dioctadec-9-12-15-trienoylglycerol  (cytosol)

22. Phosphatidylglycerol synthase (n-C18_3) (PGSA183_9_12_15)
   CDP-1,2-dioctadec-9-12-15-trienoylglycerol + Glycerol 3-phosphate → H+ + CMP + Phosphatidylglycerophosphate (dioctadec-9-12-15-trienoyl, n-C18_3)  (cytosol)

23. phosphatidylglycerol phosphate phosphatase (n-C18_3) (PGPP183_9_12_15)
   H2O + Phosphatidylglycerophosphate (dioctadec-9-12-15-trienoyl, n-C18_3) → Phosphate + Phosphatidylglycerol (dioctadec-9-12-15-trienoyl, n-C18_3)  (cytosol)

24. stearoyl-CoA desaturase (delta-6 desaturase) (DES_6)
   2 H+ + O2 + 2 Reduced ferredoxin + A-lineloyl-ACP (n-C18_3ACP) → 2 H2O + OctadecatetraenoilACP + 2 Oxidized ferredoxin  (cytosol)

25. glycerol-3-phosphate acyltransferase (C18_3) (G3PAT183_6_9_12)
   OctadecatetraenoilACP + Glycerol 3-phosphate → acyl carrier protein + 1-octadec-6-9-12-15-tetraenoyl-sn-glycerol 3-phosphate  (cytosol)

26. 1-octadec-enoyl-sn-glycerol 3-phosphate O-acyltransferase (n-C18_4) (AGPAT184_6_9_12_15)
   1-octadec-6-9-12-15-tetraenoyl-sn-glycerol 3-phosphate + OctadecatetraenoilACP → acyl carrier protein + 1,2-dioctadec-6-9-12-15-tetraenoyl-sn-glycerol 3-phosphate  (cytosol)

27. CDP-diacylglycerol synthetase (n-C18_4) (DASYN184_6_9_12_15)
   H+ + 1,2-dioctadec-6-9-12-15-tetraenoyl-sn-glycerol 3-phosphate + CTP → Diphosphate + CDP-1,2-dioctadec-6-9-12-15-tetraenoylglycerol  (cytosol)

28. Phosphatidylglycerol synthase (n-C18_4) (PGSA184_6_9_12_15)
   CDP-1,2-dioctadec-6-9-12-15-tetraenoylglycerol + Glycerol 3-phosphate → H+ + CMP + Phosphatidylglycerophosphate (dioctadec-6-9-12-15-tetraenoyl, n-C18_4)  (cytosol)

29. phosphatidylglycerol phosphate phosphatase (n-C18_4) (PGPP184_6_9_12_15)
   H2O + Phosphatidylglycerophosphate (dioctadec-6-9-12-15-tetraenoyl, n-C18_4) → Phosphate + Phosphatidylglycerol (dioctadec-6-9-12-15-tetraenoyl, n-C18_4)  (cytosol)

30. glycerol-3-phosphate acyltransferase (C18_2) (G3PAT182_9_12)
   linoleoyl-ACP (n-C18_2ACP) + Glycerol 3-phosphate → acyl carrier protein + 1-octadec-9-12-dienoyl-sn-glycerol 3-phosphate  (cytosol)